One subsystem of Complete_Halomonas (EnuhBlaise/Halomonas-elongata-Genome-Scale-Model), a genome-scale metabolic model of an organism or community that the file does not name: 3 reactions and 9 genes.
The model file names no subsystems; reactions are grouped by the subsystem or pathway that their identifiers have in BiGG, VMH, KEGG or MetaCyc, so a group may be only a fragment of its pathway.

reaction | equation | compartment | EC | gene rule | PMID
Glycerol-3-phosphate dehydrogenase (FAD) | FAD + Glycerol 3-phosphate => Dihydroxyacetone phosphate + FADH2 | cytosol | 1.1.99.5 | fig_6666666_879901_peg_1036 or fig_6666666_879901_peg_15 | -
Inositol 2-dehydrogenase | Myo-Inositol + NAD+ => H+ + NADH + 2-Inosose | cytosol | 1.1.1.18 | fig_6666666_879901_peg_2199 or fig_6666666_879901_peg_3075 or fig_6666666_879901_peg_3247 | -
3-oxoacid CoA-transferase (Succinyl-CoA: acetoacetate) | Acetoacetate + Succinyl-CoA => Acetoacetyl-CoA + Succinate | cytosol | 2.8.3.5 | fig_6666666_879901_peg_2883 or fig_6666666_879901_peg_2884 or fig_6666666_879901_peg_3281 or (fig_6666666_879901_peg_2883 and fig_6666666_879901_peg_2884) or (fig_6666666_879901_peg_3267 and fig_6666666_879901_peg_3281) | -

Subsystem: Central Metabolism